Tyrosine metabolism in Helicobacter pylori Hp M9
Subsystem of AGORA2 Helicobacter pylori Hp M9, a genome-scale metabolic model of Helicobacter pylori Hp M9, version 2.01. It holds 6 reactions and 7 genes.
Reactions are grouped by the subsystem they have in other AGORA2 strains.

1. 3, 4-Dihydroxyphenylethyleneglycol:NAD+ Oxidoreductase, EC 1.1.1.1
   3,4-Dihydroxymandelaldehyde + H+ + NADH <-> 3,4-Dihydroxyphenylethyleneglycol + NAD+  (cytoplasm)
   Genes: AYS56_RS01280 or AYS56_RS07585

2. Arogenate dehydrogenase (NAD+), EC 1.3.1.43
   L-Arogenate + NAD+ <-> CO2 + NADH + L-tyrosine  (cytoplasm)
   Genes: 992125.3.1456_24.peg

3. Tyrosine Transaminase, EC 2.6.1.1, 2.6.1.5, 2.6.1.57, 2.6.1.9
   2-Oxoglutarate + L-tyrosine <-> 3-(4-hydroxyphenyl)pyruvate + L-glutamate  (cytoplasm)
   Genes: 992125.3.784_21.peg

4. prephenate dehydrogenase, EC 1.3.1.12
   NAD+ + Prephenate -> 3-(4-hydroxyphenyl)pyruvate + CO2 + NADH  (cytoplasm)
   Genes: 992125.3.1456_24.peg

5. PrephenateNADP+ oxidoreductase(decarboxylating), EC 1.3.1.13
   NADP+ + Prephenate -> 3-(4-hydroxyphenyl)pyruvate + CO2 + NADPH  (cytoplasm)
   Genes: AYS56_RS07005 or WP_000643513.1

6. ATP:[protein]-L-tyrosine O-phosphotransferase (receptor-type)
   ATP + H+ + Protein tyrosine <-> Protein Tyrosine Phosphate + ADP  (cytoplasm)
   Genes: WP_001168635.1

Genes: AYS56_RS01280, AYS56_RS07585, 992125.3.1456_24.peg, AYS56_RS07005, WP_000643513.1, WP_001168635.1, 992125.3.784_21.peg